filtered-Reactions.tbl (DriesClose/Validation-PaRMMoSaHN): L-leucine degradation I
Organism: an organism or community that the file does not name
6 reactions and 12 genes.

reaction | equation | compartment | EC | gene rule | PMID
rxn00806_c0: L-Leucine:2-oxoglutarate aminotransferase | 2-Oxoglutarate + L-Leucine <-> L-Glutamate + 4MOP | cytosol | 2.6.1.42 | HFBJIN_05660 | -
rxn00903_c0: L-Valine:2-oxoglutarate aminotransferase | 2-Oxoglutarate + L-Valine <-> L-Glutamate + 3-Methyl-2-oxobutanoate | cytosol | 2.6.1.42 | HFBJIN_05660 | -
rxn01575_c0: L-Isoleucine:2-oxoglutarate aminotransferase | 2-Oxoglutarate + L-Isoleucine <-> L-Glutamate + 3MOP | cytosol | 2.6.1.42 | HFBJIN_05660 | -
rxn01504_c0: (S)-3-Hydroxy-3-methylglutaryl-CoA hydro-lyase (trans-3-methylglutaconyl-CoA-forming) | HMG-CoA <-> H2O + 3-Methylglutaconyl-CoA | cytosol | 4.2.1.18 | HFBJIN_01720 or HFBJIN_10555 or HFBJIN_23100 | -
rxn02866_c0: 3-Methylbutanoyl-CoA:(acceptor) 2,3-oxidoreductase | H+ + FAD + Isovaleryl-CoA -> FADH2 + Dimethylacryloyl-CoA | cytosol | 1.3.8.4 | HFBJIN_01725 or HFBJIN_10560 or HFBJIN_14920 or HFBJIN_23090 or HFBJIN_26130 | -
rxn02889_c0: 3-Methylcrotonoyl-CoA:carbon-dioxide ligase (ADP-forming) | ATP + H2CO3 + Dimethylacryloyl-CoA -> Phosphate + H+ + ADP + 3-Methylglutaconyl-CoA | cytosol | 6.4.1.4 | HFBJIN_05845 or HFBJIN_14235 or HFBJIN_25400 | -

Genes: HFBJIN_05660, HFBJIN_01720, HFBJIN_10555, HFBJIN_23100, HFBJIN_01725, HFBJIN_10560, HFBJIN_14920, HFBJIN_23090, HFBJIN_26130, HFBJIN_05845, HFBJIN_14235, HFBJIN_25400